De Novo Purine Biosynthesis in Vibrio cholerae O1 biovar El Tor str. N16961
Subsystem of Vibrio cholerae O1 biovar eltor str. N16961 SEED model (ModelSEED/ProjectNotebooks), a genome-scale metabolic model of Vibrio cholerae O1 biovar El Tor str. N16961. It holds 12 reactions and 12 genes.

- ATP + ribose-5-phosphate ⇌ AMP + PRPP in the cytosol. ATP:D-ribose-5-phosphate pyrophosphotransferase (EC 2.7.6.1), encoded by peg.2155.
- H2O + L-Glutamine + PRPP → PPi + L-Glutamate + 5-Phosphoribosylamine in the cytosol. 5-Phosphoribosylamine:pyrophosphate phosphoribosyltransferase (EC 2.4.2.14), encoded by peg.991.
- ATP + Glycine + 5-Phosphoribosylamine → ADP + Phosphate + H+ + GAR in the cytosol. 5-Phospho-D-ribosylamine:glycine ligase (ADP-forming) (EC 6.3.4.13), encoded by peg.272.
- ATP + Formate + GAR → ADP + Phosphate + H+ + N-Formyl-GAR in the cytosol. glycinamide ribonucleotide transformylase (EC 2.1.2.-), encoded by peg.3992.
- H2O + ATP + L-Glutamine + N-Formyl-GAR → ADP + Phosphate + L-Glutamate + H+ + 5'-Phosphoribosylformylglycinamidine in the cytosol. 5'-Phosphoribosylformylglycinamide:L-glutamine amido-ligase (EC 6.3.5.3), encoded by peg.857.
- ATP + 5'-Phosphoribosylformylglycinamidine ⇌ ADP + Phosphate + H+ + AIR in the cytosol. 2-(Formamido)-N1-(5-phosphoribosyl)acetamidine cyclo-ligase (EC 6.3.3.1), encoded by peg.2198.
- 10-Formyltetrahydrofolate + GAR ⇌ H+ + Tetrahydrofolate + N-Formyl-GAR in the cytosol. 10-Formyltetrahydrofolate:5'-phosphoribosylglycinamide (EC 2.1.2.2), encoded by peg.2199.
- 10-Formyltetrahydrofolate + AICAR ⇌ Tetrahydrofolate + FAICAR in the cytosol. 10-Formyltetrahydrofolate:5'-phosphoribosyl-5-amino-4- (EC 2.1.2.3), encoded by peg.273.
- H2O + IMP ⇌ FAICAR in the cytosol. IMP 1,2-hydrolase (decyclizing) (EC 3.5.4.10), encoded by peg.273.
- H+ + 5'-Phosphoribosyl-4-carboxy-5-aminoimidazole → CO2 + AIR in the cytosol. 1-(5-Phospho-D-ribosyl)-5-amino-4-imidazolecarboxylate carboxy-lyase (EC 4.1.1.21), encoded by peg.51 and peg.52.
- ATP + L-Aspartate + 5'-Phosphoribosyl-4-carboxy-5-aminoimidazole → ADP + Phosphate + 2 H+ + SAICAR in the cytosol. 1-(5-Phosphoribosyl)-5-amino-4-carboxyimidazole:L-aspartate ligase (EC 6.3.2.6), encoded by peg.4177.
- SAICAR ⇌ Fumarate + AICAR in the cytosol. 1-(5'-Phosphoribosyl)-5-amino-4-(N-succinocarboxamide)-imidazole (EC 4.3.2.2), encoded by peg.1112.

Genes: peg.857, peg.2198, peg.991, peg.2155, peg.3992, peg.273, peg.51, peg.52, peg.2199, peg.272, peg.1112, peg.4177